1496.3081.PATRIC.KEGGprot.bhi (csbl/cdifficile_diet_interactions): Vitamin B6 metabolism
Organism: an organism or community that the file does not name
10 reactions and 5 genes.
The model file names no subsystems; reactions are grouped by the subsystem or pathway that their identifiers have in BiGG, VMH, KEGG or MetaCyc, so a group may be only a fragment of its pathway.
Gene identifiers with a prefix, such as pko:PKOR_19500, appear to be sequence matches in KEGG and can belong to other species.

1. O-Phospho-4-hydroxy-L-threonine phospho-lyase (adding water) (rxn03446_c), EC 4.2.3.1
   4-(Phosphonooxy)-threonine + H2O → 4-Hydroxy-L-threonine + Phosphate  (cytosol)
   Genes: pko:PKOR_19500 or cdf:CD630_21180

2. 2.7.1.35 (Plastidal) (rxn38692_c), EC 2.7.1.-
   Pyridoxol + ATP ⇌ Pyridoxine phosphate + ADP + H+  (cytosol)
   Genes: cdf:CD630_13530

3. 1.4.3.5 (Plastidal) (rxn38693_c)
   O2 + Pyridoxine phosphate → Pyridoxal phosphate + H2O2  (cytosol)
   Genes: metz:METMT2_0748

4. Rxnbwi-11.D (rxn38691_c), EC 2.7.1.35
   Pyridoxal + ATP ⇌ Pyridoxal phosphate + ADP + H+  (cytosol)
   Genes: cdf:CD630_13530

5. 2.7.1.35 (Plastidal) (rxn38694_c)
   PM + ATP ⇌ Pyridoxamine phosphate + ADP + H+  (cytosol)
   Genes: cdf:CD630_13530

6. 1.4.3.5 (Plastidal) (rxn31960_c)
   H2O + O2 + Pyridoxamine phosphate → NH3 + Pyridoxal phosphate + H2O2  (cytosol)
   Genes: metz:METMT2_0748

7. NAD-dependent threonine 4-phosphate dehydrogenase (rxn03951_c), EC 1.1.1.262
   NAD + 4-(Phosphonooxy)-threonine ⇌ 2-Amino-3-oxo-4-phosphonooxybutyrate + NADH + H+  (cytosol)
   Genes: rhj:HZY79_12550

8. rxn05116 (rxn05116_c)
   H+ + 2-Amino-3-oxo-4-phosphonooxybutyrate → 3-Amino-2-oxopropyl phosphate + CO2  (cytosol)
   Genes: rhj:HZY79_12550

9. Pyridoxine:oxygen oxidoreductase (deaminating) (rxn01252_c), EC 1.1.3.12, 1.4.3.5
   O2 + Pyridoxol → H2O2 + Pyridoxal  (cytosol)
   Genes: metz:METMT2_0748

10. Pyridoxamine:oxygen oxidoreductase (deaminating) (rxn01251_c), EC 1.4.3.5
   PM + H2O + O2 → NH3 + H2O2 + Pyridoxal  (cytosol)
   Genes: metz:METMT2_0748